Drug metabolism - cytochrome P450 in Lacticaseibacillus paracasei subsp. paracasei Lpp123
Subsystem of Lactobacillus paracasei subsp. paracasei Lpp123 (Tjmoutinho/Lactobacillus), a genome-scale metabolic model of Lacticaseibacillus paracasei subsp. paracasei Lpp123. It holds 3 reactions and 2 genes.
The model file names no subsystems; reactions are grouped by the subsystem or pathway that their identifiers have in BiGG, VMH, KEGG or MetaCyc, so a group may be only a fragment of its pathway.

1. 4-hydroxy-5-phenyltetrahydro-1,3-oxazin-2-one:NAD+ oxidoreductase, EC 1.1.1.1
   NAD + 4-Hydroxy-5-phenyltetrahydro-1,3-oxazin-2-one ⇌ NADH + H+ + 5-Phenyl-1,3-oxazinane-2,4-dione  (cytosol)
   Genes: 1256201_._3_._peg_._2684 or 1256201_._3_._peg_._680

2. alcophosphamide:NAD+ oxidoreductase, EC 1.1.1.1
   NADH + H+ + Aldophosphamide ⇌ NAD + Alcophosphamide  (cytosol)
   Genes: 1256201_._3_._peg_._2684 or 1256201_._3_._peg_._680

3. 2-phenyl-1,3-propanediol monocarbamate:NAD+ oxidoreductase, EC 1.1.1.1
   NAD + 2-Phenyl-1,3-propanediol monocarbamate ⇌ NADH + H+ + 3-Carbamoyl-2-phenylpropionaldehyde  (cytosol)
   Genes: 1256201_._3_._peg_._2684 or 1256201_._3_._peg_._680